Staphylococcus_aureus_subsp._aureus_str._Newman_SEED_model (yw595/SEED): Fatty Acid Biosynthesis FASII
Organism: Staphylococcus aureus subsp. aureus str. Newman
33 reactions and 12 genes.

- (R)-3-Hydroxydecanoyl-[acyl-carrier protein] <-> H2O + (2E)-Decenoyl-[acp] in the cytosol. (3R)-3-Hydroxybutanoyl-[acyl-carrier-protein] hydro-lyase (EC 2.3.1.85), encoded by peg.1949.
- NADH + H+ + (2E)-Decenoyl-[acp] -> NAD + Decanoyl-ACP in the cytosol. Decanoyl-[acyl-carrier protein]:malonyl-CoA (EC 1.3.1.9), encoded by peg.858.
- H+ + Decanoyl-ACP + Malonyl-acyl-carrierprotein- -> CO2 + 3-oxododecanoyl-acp + ACP in the cytosol. Decanoyl-[acyl-carrier protein]:malonyl-[acyl-carrier-protein] (EC 2.3.1.41), encoded by peg.832 and peg.832 and peg.833.
- NADP + D-3-Hydroxydodecanoyl-[acp] <-> NADPH + H+ + 3-oxododecanoyl-acp in the cytosol. (3R)-3-Hydroxydodecanoyl-[acyl-carrier-protein]:NADP+ oxidoreductase (EC 1.1.1.100), encoded by peg.1106.
- Acetyl-CoA + ACP <-> CoA + Acetyl-ACP in the cytosol. acetyl-CoA:[acyl-carrier-protein] S-acetyltransferase (EC 2.3.1.180), encoded by peg.832 and peg.832 and peg.833.
- H+ + Malonyl-acyl-carrierprotein- + Acetyl-ACP -> CO2 + Acetoacetyl-ACP + ACP in the cytosol. Acyl-[acyl-carrier-protein]:malonyl-[acyl-carrier-protein] (EC 2.3.1.41), encoded by peg.832 and peg.832 and peg.833.
- NADP + (R)-3-Hydroxybutanoyl-[acyl-carrier protein] <-> NADPH + H+ + Acetoacetyl-ACP in the cytosol. (3R)-3-Hydroxybutanoyl-[acyl-carrier protein]:NADP+ oxidoreductase (EC 1.1.1.100), encoded by peg.1106.
- CoA + apo-ACP <-> Adenosine 3-5-bisphosphate + ACP in the cytosol. CoA:apo-[acyl-carrier-protein] pantetheinephosphotransferase (EC 2.7.8.-, 2.7.8.7), encoded by peg.1923.
- Malonyl-CoA + ACP <-> CoA + Malonyl-acyl-carrierprotein- in the cytosol. malonyl-ACP:[acyl-carrier-protein] transferase (EC 2.3.1.39), encoded by peg.1105.
- H+ + Butyryl-ACP + Malonyl-acyl-carrierprotein- -> CO2 + 3-Oxohexanoyl-[acp] + ACP in the cytosol. butyryl-[acyl-carrier protein]:malonyl-[acyl-carrier-protein] (EC 2.3.1.41), encoded by peg.832 and peg.832 and peg.833.
- NADP + D-3-Hydroxyhexanoyl-[acp] <-> NADPH + H+ + 3-Oxohexanoyl-[acp] in the cytosol. (3R)-3-Hydroxyhexanoyl-[acyl-carrier-protein]:NADP+ oxidoreductase (EC 1.1.1.100), encoded by peg.1106.
- H+ + Myristoyl-ACP + Malonyl-acyl-carrierprotein- -> CO2 + 3-oxohexadecanoyl-acp + ACP in the cytosol. Tetradecanoyl-[acyl-carrier protein]:malonyl-[acyl-carrier-protein] (EC 2.3.1.41), encoded by peg.832 and peg.832 and peg.833.
- NADP + R-3-hydroxypalmitoyl-acyl-carrierprotein- <-> NADPH + H+ + 3-oxohexadecanoyl-acp in the cytosol. (3R)-3-Hydroxypalmitoyl-[acyl-carrier-protein]:NADP+ oxidoreductase (EC 1.1.1.100), encoded by peg.1106.
- H+ + Hexanoyl-ACP + Malonyl-acyl-carrierprotein- -> CO2 + 3-oxooctanoyl-acp + ACP in the cytosol. hexanoyl-[acyl-carrier protein]:malonyl-[acyl-carrier-protein] (EC 2.3.1.41), encoded by peg.832 and peg.832 and peg.833.
- NADP + (R)-3-Hydroxyoctanoyl-[acyl-carrier protein] <-> NADPH + H+ + 3-oxooctanoyl-acp in the cytosol. (3R)-3-Hydroxyoctanoyl-[acyl-carrier-protein]:NADP+ oxidoreductase (EC 1.1.1.100), encoded by peg.1106.
- H+ + Dodecanoyl-ACP + Malonyl-acyl-carrierprotein- -> CO2 + 3-oxotetradecanoyl-acp + ACP in the cytosol. dodecanoyl-[acyl-carrier-protein]:malonyl-[acyl-carrier-protein] (EC 2.3.1.41), encoded by peg.832 and peg.832 and peg.833.
- NADP + HMA <-> NADPH + H+ + 3-oxotetradecanoyl-acp in the cytosol. (3R)-3-Hydroxytetradecanoyl-[acyl-carrier-protein]:NADP+ (EC 1.1.1.100), encoded by peg.1106.
- H+ + Octanoyl-ACP + Malonyl-acyl-carrierprotein- -> CO2 + 3-oxodecanoyl-acp + ACP in the cytosol. Octanoyl-[acyl-carrier protein]:malonyl-[acyl-carrier-protein] (EC 2.3.1.41), encoded by peg.832 and peg.832 and peg.833.
- NADP + (R)-3-Hydroxydecanoyl-[acyl-carrier protein] <-> NADPH + H+ + 3-oxodecanoyl-acp in the cytosol. (3R)-3-Hydroxydecanoyl-[acyl-carrier-protein]:NADP+ oxidoreductase (EC 1.1.1.100), encoded by peg.1106.
- D-3-Hydroxyhexanoyl-[acp] <-> H2O + (2E)-Hexenoyl-[acp] in the cytosol. (3R)-3-Hydroxybutanoyl-[acyl-carrier-protein] hydro-lyase (EC 2.3.1.85), encoded by peg.1949.
- NADH + H+ + (2E)-Hexenoyl-[acp] -> NAD + Hexanoyl-ACP in the cytosol. Hexanoyl-[acyl-carrier protein]:malonyl-CoA (EC 1.3.1.9), encoded by peg.858.
- HMA <-> H2O + (2E)-Tetradecenoyl-[acp] in the cytosol. (3R)-3-Hydroxypalmitoyl-[acyl-carrier-protein] hydro-lyase (EC 2.3.1.85), encoded by peg.1949.
- NADH + H+ + (2E)-Tetradecenoyl-[acp] -> NAD + Myristoyl-ACP in the cytosol. Tetradecanoyl-[acyl-carrier protein]:malonyl-CoA (EC 1.3.1.9), encoded by peg.858.
- (R)-3-Hydroxyoctanoyl-[acyl-carrier protein] <-> H2O + (2E)-Octenoyl-[acp] in the cytosol. (3R)-3-Hydroxybutanoyl-[acyl-carrier-protein] hydro-lyase (EC 2.3.1.85), encoded by peg.1949.
- NADH + H+ + (2E)-Octenoyl-[acp] -> NAD + Octanoyl-ACP in the cytosol. Octanoyl-[acyl-carrier protein]:malonyl-CoA (EC 1.3.1.9), encoded by peg.858.
- R-3-hydroxypalmitoyl-acyl-carrierprotein- <-> H2O + (2E)-Hexadecenoyl-[acp] in the cytosol. (3R)-3-Hydroxypalmitoyl-[acyl-carrier-protein] hydro-lyase (EC 2.3.1.85), encoded by peg.1949.
- NADH + H+ + (2E)-Hexadecenoyl-[acp] -> NAD + hexadecanoyl-acp in the cytosol. Hexadecanoyl-[acyl-carrier protein]:malonyl-CoA (EC 1.3.1.9), encoded by peg.858.
- (R)-3-Hydroxybutanoyl-[acyl-carrier protein] <-> H2O + But-2-enoyl-[acyl-carrier protein] in the cytosol. (3R)-3-Hydroxybutanoyl-[acyl-carrier-protein] hydro-lyase (EC 4.2.1.58), encoded by peg.1949.
- NADH + H+ + But-2-enoyl-[acyl-carrier protein] -> NAD + Butyryl-ACP in the cytosol. Butyryl-[acyl-carrier protein]:malonyl-CoA (EC 1.3.1.9), encoded by peg.858.
- D-3-Hydroxydodecanoyl-[acp] <-> H2O + (2E)-Dodecenoyl-[acp] in the cytosol. (3R)-3-Hydroxybutanoyl-[acyl-carrier-protein] hydro-lyase (EC 2.3.1.85), encoded by peg.1949.
- NADH + H+ + (2E)-Dodecenoyl-[acp] -> NAD + Dodecanoyl-ACP in the cytosol. Dodecanoyl-[acyl-carrier protein]:malonyl-CoA (EC 1.3.1.9), encoded by peg.858.
- Acetyl-CoA + Carboxybiotin-carboxyl-carrier protein <-> Malonyl-CoA + Holo-[carboxylase] in the cytosol. Acetyl-CoA:carbon-dioxide ligase (ADP-forming) (EC 6.4.1.2), encoded by peg.1545 and peg.1546 and peg.1545.
- ATP + H2CO3 + Holo-[carboxylase] <-> ADP + Phosphate + H+ + Carboxybiotin-carboxyl-carrier protein in the cytosol. biotin-carboxyl-carrier-protein:carbon-dioxide ligase (ADP-forming) (EC 6.3.4.14), encoded by peg.1391 and peg.1392 and peg.1391 and peg.1324.